Nucleotide metabolism - Agathobacter rectalis ATCC 33656
KEGG pathway ere01232
Organism: Agathobacter rectalis ATCC 33656 (Prokaryotes > Bacteria > Clostridia > Agathobacter)
Derived from the reference map by orthology, which does not show that the pathway is active here.
Class: Pathway map

## Guanine ribonucleotide biosynthesis, IMP => GDP,GTP (module M00050, partly present)
(1) IMP => Xanthosine 5'-phosphate. IMP + NAD+ + H2O <=> Xanthosine 5'-phosphate + NADH + H+ (R01130, EC 1.1.1.205). Catalysed by IMP dehydrogenase: EUBREC_2545.
(2) Xanthosine 5'-phosphate => GMP. ATP + Xanthosine 5'-phosphate + Ammonia <=> AMP + Diphosphate + GMP (R01230, EC 6.3.5.2). Catalysed by GMP synthase (glutamine-hydrolysing): EUBREC_0620. Alternatively: ATP + Xanthosine 5'-phosphate + L-Glutamine + H2O <=> AMP + Diphosphate + GMP + L-Glutamate (R01231, EC 6.3.5.2). Catalysed by GMP synthase (glutamine-hydrolysing): EUBREC_0620.
(3) GMP <=> GDP. ATP + GMP <=> ADP + GDP (R00332, EC 2.7.4.8). Catalysed by guanylate kinase: EUBREC_1441, EUBREC_1673, EUBREC_3276.
(4) GDP <=> GTP. Reaction R00330. No gene is listed for this step.

## Adenine ribonucleotide biosynthesis, IMP => ADP,ATP (module M00049, partly present)
(1) IMP => N6-(1,2-Dicarboxyethyl)-AMP. GTP + IMP + L-Aspartate <=> GDP + Orthophosphate + N6-(1,2-Dicarboxyethyl)-AMP (R01135, EC 6.3.4.4). Catalysed by adenylosuccinate synthase: EUBREC_1087, EUBREC_2268.
(2) N6-(1,2-Dicarboxyethyl)-AMP => AMP. N6-(1,2-Dicarboxyethyl)-AMP <=> Fumarate + AMP (R01083, EC 4.3.2.2). Catalysed by adenylosuccinate lyase: EUBREC_1528.
(3) AMP <=> ADP. ATP + AMP <=> 2 ADP (R00127, EC 2.7.4.3). Catalysed by adenylate kinase: EUBREC_0438.
(4) ADP <=> ATP. Reaction R00331. No gene is listed for this step.

## Pyrimidine ribonucleotide biosynthesis, UMP => UDP/UTP,CDP/CTP (module M00052, partly present)
(1) UMP <=> UDP. ATP + UMP <=> ADP + UDP (R00158, EC 2.7.4.22). Catalysed by uridylate kinase: EUBREC_1771.
(2) UDP <=> UTP. Reaction R00156. No gene is listed for this step.
(3) UTP => CTP. ATP + UTP + Ammonia <=> ADP + Orthophosphate + CTP (R00571, EC 6.3.4.2). Catalysed by CTP synthase: EUBREC_0690. Alternatively: ATP + UTP + L-Glutamine + H2O <=> ADP + Orthophosphate + CTP + L-Glutamate (R00573, EC 6.3.4.2). Catalysed by CTP synthase: EUBREC_0690.
(4) CTP <=> CDP. Reaction R00570. No gene is listed for this step.

## Further reactions
  dUTP => dUMP. dUTP + H2O <=> dUMP + Diphosphate (R02100, EC 3.6.1.23). Catalysed by dUTP diphosphatase: EUBREC_2284.
  dUMP => dTMP. dUMP + 5,10-Methylenetetrahydrofolate <=> Dihydrofolate + dTMP (R02101, EC 2.1.1.45). Catalysed by thymidylate synthase: EUBREC_1248.
  Adenosine => Inosine. Adenosine + H2O <=> Inosine + Ammonia (R01560, EC 3.5.4.4). Catalysed by adenosine deaminase: EUBREC_0295; purine-nucleoside/S-methyl-5'-thioadenosine phosphorylase / adenosine deaminase: EUBREC_2291.
  Inosine <=> Hypoxanthine. Inosine + Orthophosphate <=> Hypoxanthine + alpha-D-Ribose 1-phosphate (R01863, EC 2.4.2.1). Catalysed by purine-nucleoside phosphorylase: EUBREC_0297; purine-nucleoside/S-methyl-5'-thioadenosine phosphorylase / adenosine deaminase: EUBREC_2291.
  Guanosine <=> Guanine. Guanosine + Orthophosphate <=> Guanine + alpha-D-Ribose 1-phosphate (R02147, EC 2.4.2.1). Catalysed by purine-nucleoside phosphorylase: EUBREC_0297; purine-nucleoside/S-methyl-5'-thioadenosine phosphorylase / adenosine deaminase: EUBREC_2291.
  Adenine <=> AMP. AMP + Diphosphate <=> Adenine + 5-Phospho-alpha-D-ribose 1-diphosphate (R00190, EC 2.4.2.7). Catalysed by adenine phosphoribosyltransferase: EUBREC_2433.
  Hypoxanthine => IMP. IMP + Diphosphate <=> Hypoxanthine + 5-Phospho-alpha-D-ribose 1-diphosphate (R01132, EC 2.4.2.8). Catalysed by hypoxanthine phosphoribosyltransferase: EUBREC_0534.
  dGTP => Deoxyguanosine. dGTP + H2O <=> Deoxyguanosine + Triphosphate (R01856, EC 3.1.5.1). Catalysed by dGTPase: EUBREC_2360.
  Deoxyguanosine <=> Guanine. Deoxyguanosine + Orthophosphate <=> Guanine + 2-Deoxy-D-ribose 1-phosphate (R01969, EC 2.4.2.1). Catalysed by purine-nucleoside phosphorylase: EUBREC_0297.
  Guanine => GMP. GMP + Diphosphate <=> Guanine + 5-Phospho-alpha-D-ribose 1-diphosphate (R01229, EC 2.4.2.22, 2.4.2.8). Catalysed by hypoxanthine phosphoribosyltransferase: EUBREC_0534; xanthine phosphoribosyltransferase: EUBREC_1763.
  dGMP <=> dGDP. ATP + dGMP <=> ADP + dGDP (R02090, EC 2.7.4.8). Catalysed by guanylate kinase: EUBREC_1441, EUBREC_1673, EUBREC_3276.
  Uracil => UMP. UMP + Diphosphate <=> Uracil + 5-Phospho-alpha-D-ribose 1-diphosphate (R00966, EC 2.4.2.9). Catalysed by uracil phosphoribosyltransferase: EUBREC_0114.
  Uridine => UMP. ATP + Uridine <=> ADP + UMP (R00964, EC 2.7.1.48). Catalysed by uridine kinase: EUBREC_2356.
  Uridine => UMP. GTP + Uridine <=> GDP + UMP (R00968, EC 2.7.1.48). Catalysed by uridine kinase: EUBREC_2356.
  Uridine <=> Uracil. Uridine + Orthophosphate <=> Uracil + alpha-D-Ribose 1-phosphate (R01876, EC 2.4.2.3). Catalysed by uridine phosphorylase: EUBREC_0292.
  Cytidine => CMP. ATP + Cytidine <=> ADP + CMP (R00513, EC 2.7.1.48). Catalysed by uridine kinase: EUBREC_2356.
  CMP <=> CDP. ATP + CMP <=> ADP + CDP (R00512, EC 2.7.4.25). Catalysed by CMP/dCMP kinase: EUBREC_1636, EUBREC_1730.
  Cytidine => CMP. GTP + Cytidine <=> GDP + CMP (R00517, EC 2.7.1.48). Catalysed by uridine kinase: EUBREC_2356.
  Cytidine => Uridine. Cytidine + H2O <=> Uridine + Ammonia (R01878, EC 3.5.4.5). Catalysed by cytidine deaminase: EUBREC_0294.
  dCMP => dUMP. dCMP + H2O <=> dUMP + Ammonia (R01663, EC 3.5.4.12). Catalysed by dCMP deaminase: EUBREC_0115.
  dCMP <=> dCDP. ATP + dCMP <=> ADP + dCDP (R01665, EC 2.7.4.25). Catalysed by CMP/dCMP kinase: EUBREC_1636, EUBREC_1730.
  Deoxycytidine => Deoxyuridine. Deoxycytidine + H2O <=> Deoxyuridine + Ammonia (R02485, EC 3.5.4.5). Catalysed by cytidine deaminase: EUBREC_0294.
  dTTP => dTMP. dTTP + H2O <=> dTMP + Diphosphate (R11323, EC 3.6.1.-). Catalysed by nucleoside triphosphate pyrophosphatase: EUBREC_3290.
  Adenosine <=> Adenine. Adenosine + Orthophosphate <=> Adenine + alpha-D-Ribose 1-phosphate (R01561, EC 2.4.2.1). Catalysed by purine-nucleoside phosphorylase: EUBREC_0297; purine-nucleoside/S-methyl-5'-thioadenosine phosphorylase / adenosine deaminase: EUBREC_2291.
  Xanthine => Xanthosine 5'-phosphate. Xanthosine 5'-phosphate + Diphosphate <=> Xanthine + 5-Phospho-alpha-D-ribose 1-diphosphate (R02142, EC 2.4.2.22, 2.4.2.8). Catalysed by hypoxanthine phosphoribosyltransferase: EUBREC_0534; xanthine phosphoribosyltransferase: EUBREC_1763.
  Xanthosine <=> Xanthine. Xanthosine + Orthophosphate <=> Xanthine + alpha-D-Ribose 1-phosphate (R02297, EC 2.4.2.1). Catalysed by purine-nucleoside phosphorylase: EUBREC_0297.
  ATP => dATP. ATP + Formate <=> dATP + CO2 + H2O (R11634, EC 1.1.98.6). Catalysed by ribonucleoside-triphosphate reductase (formate): EUBREC_2400.
  GTP => dGTP. GTP + Formate <=> dGTP + CO2 + H2O (R11633, EC 1.1.98.6). Catalysed by ribonucleoside-triphosphate reductase (formate): EUBREC_2400.
  UTP => UMP. UTP + H2O <=> UMP + Diphosphate (R00662, EC 3.6.1.-). Catalysed by nucleoside triphosphate pyrophosphatase: EUBREC_3290.
  UTP => dUTP. UTP + Formate <=> dUTP + CO2 + H2O (R11635, EC 1.1.98.6). Catalysed by ribonucleoside-triphosphate reductase (formate): EUBREC_2400.
  CTP => CMP. CTP + H2O <=> CMP + Diphosphate (R00515, EC 3.6.1.-). Catalysed by nucleoside triphosphate pyrophosphatase: EUBREC_3290.
  CTP => dCTP. CTP + Formate <=> dCTP + CO2 + H2O (R11636, EC 1.1.98.6). Catalysed by ribonucleoside-triphosphate reductase (formate): EUBREC_2400.
  XTP => Xanthosine 5'-phosphate. XTP + H2O <=> Xanthosine 5'-phosphate + Diphosphate (R02720, EC 3.6.1.66). Catalysed by XTP/dITP diphosphohydrolase: EUBREC_0912.
  dITP => 2'-Deoxyinosine 5'-phosphate. dITP + H2O <=> 2'-Deoxyinosine 5'-phosphate + Diphosphate (R03531, EC 3.6.1.66). Catalysed by XTP/dITP diphosphohydrolase: EUBREC_0912.
  Deoxyinosine <=> Hypoxanthine. Deoxyinosine + Orthophosphate <=> Hypoxanthine + 2-Deoxy-D-ribose 1-phosphate (R02748, EC 2.4.2.1). Catalysed by purine-nucleoside phosphorylase: EUBREC_0297.
  dAMP <=> dADP. ATP + dAMP <=> ADP + dADP (R01547, EC 2.7.4.3). Catalysed by adenylate kinase: EUBREC_0438.
  Deoxyadenosine => Deoxyinosine. Deoxyadenosine + H2O <=> Deoxyinosine + Ammonia (R02556, EC 3.5.4.4). Catalysed by adenosine deaminase: EUBREC_0295.
  Deoxyadenosine <=> Adenine. Deoxyadenosine + Orthophosphate <=> Adenine + 2-Deoxy-D-ribose 1-phosphate (R02557, EC 2.4.2.1). Catalysed by purine-nucleoside phosphorylase: EUBREC_0297.
